One subsystem of KBase model GCF_000397205.1, a genome-scale metabolic model of Pseudomonas protegens CHA0: 20 reactions and 45 genes.
The model file names no subsystems; reactions are grouped by the subsystem or pathway that their identifiers have in BiGG, VMH, KEGG or MetaCyc, so a group may be only a fragment of its pathway.

- ATP + Oxaloacetate → ADP + CO2 + Phosphoenolpyruvate in the cytosol. ATP:oxaloacetate carboxy-lyase (transphosphorylating;phosphoenolpyruvate-forming) (EC 4.1.1.49), encoded by PFLCHA0_RS01450. KEGG R00341.
- ATP + Pyruvate ⇌ ADP + Phosphoenolpyruvate + H+ in the cytosol. ATP:pyruvate 2-O-phosphotransferase (EC 2.7.1.40), encoded by PFLCHA0_RS08655 and PFLCHA0_RS23845. KEGG R00200.
- 2-Phospho-D-glycerate ⇌ H2O + Phosphoenolpyruvate in the cytosol. 2-phospho-D-glycerate hydro-lyase (phosphoenolpyruvate-forming) (EC 4.2.1.11), encoded by PFLCHA0_RS06070 and PFLCHA0_RS24795. KEGG R00658.
- ADPglucose + glycogen(n-1) ⇌ ADP + Glycogen in the cytosol. glycogen synthase (ADPGlc) (EC 2.4.1.21), encoded by PFLCHA0_RS14670.
- 2-Phospho-D-glycerate ⇌ 3-Phosphoglycerate in the cytosol. 2-Phospho-D-glycerate 2,3-phosphomutase (EC 5.4.2.1, 5.4.2.11, 5.4.2.12), encoded by PFLCHA0_RS01890. KEGG R01518.
- ATP + 3-Phosphoglycerate ⇌ ADP + 1,3-Bisphospho-D-glycerate in the cytosol. ATP:3-phospho-D-glycerate 1-phosphotransferase (EC 2.7.2.3), encoded by PFLCHA0_RS28610. KEGG R01512.
- NAD + Phosphate + Glyceraldehyde3-phosphate ⇌ NADH + H+ + 1,3-Bisphospho-D-glycerate in the cytosol. D-Glyceraldehyde-3-phosphate:NAD+ oxidoreductase(phosphorylating) (EC 1.2.1.12, 1.2.1.59), encoded by PFLCHA0_RS23450. KEGG R01061.
- NADPH + H+ + 1,3-Bisphospho-D-glycerate → NADP + Phosphate + Glyceraldehyde3-phosphate in the cytosol. D-Glyceraldehyde-3-phosphate:NADP+ oxidoreductase(phosphorylating) (EC 1.2.1.13, 1.2.1.59), encoded by PFLCHA0_RS10070. KEGG R01063.
- Glyceraldehyde3-phosphate ⇌ Glycerone-phosphate in the cytosol. D-glyceraldehyde-3-phosphate aldose-ketose-isomerase (EC 5.3.1.1), encoded by PFLCHA0_RS04265. KEGG R01015.
- NAD + Ethanol ⇌ NADH + H+ + Acetaldehyde in the cytosol. Ethanol:NAD+ oxidoreductase (EC 1.1.1.1, 1.1.1.71), encoded by PFLCHA0_RS09245 and PFLCHA0_RS27840 and PFLCHA0_RS12415 and PFLCHA0_RS07165 and PFLCHA0_RS20640 and PFLCHA0_RS27850 and PFLCHA0_RS14795 and PFLCHA0_RS17560 and PFLCHA0_RS11440. KEGG R00754.
- H2O + NAD + Acetaldehyde → NADH + Acetate + 2 H+ in the cytosol. Acetaldehyde:NAD+ oxidoreductase (EC 1.2.1.3, 1.2.1.5), encoded by PFLCHA0_RS11430 and PFLCHA0_RS14790 and PFLCHA0_RS29020 and PFLCHA0_RS20950 and PFLCHA0_RS29945 and PFLCHA0_RS12025 and PFLCHA0_RS27105 and PFLCHA0_RS17770 and PFLCHA0_RS19330 and PFLCHA0_RS18390. KEGG R00710.
- ATP + CoA + Acetate ⇌ PPi + AMP + Acetyl-CoA + H+ in the cytosol. Acetate:CoA ligase (AMP-forming) (EC 6.2.1.1), encoded by PFLCHA0_RS26190 and PFLCHA0_RS22955. KEGG R00235.
- Acetyl-CoA + Dihydrolipoamide ⇌ CoA + S-Acetyldihydrolipoamide in the cytosol. acetyl-CoA:enzyme N6-(dihydrolipoyl)lysine S-acetyltransferase (EC 2.3.1.12), encoded by PFLCHA0_RS02575 or PFLCHA0_RS11115. KEGG R02569.
- Lipoamide + 2-Hydroxyethyl-ThPP ⇌ TPP + S-Acetyldihydrolipoamide in the cytosol. 2-(alpha-Hydroxyethyl)thiamine diphosphate:lipoamide (EC 1.2.4.1), encoded by (PFLCHA0_RS20205 and PFLCHA0_RS02580) or PFLCHA0_RS20195. KEGG R03270.
- Pyruvate + TPP + H+ → CO2 + 2-Hydroxyethyl-ThPP in the cytosol. pyruvate:thiamin diphosphate acetaldehydetransferase (decarboxylating) (EC 1.2.4.1, 2.2.1.6, 4.1.1.1), encoded by (PFLCHA0_RS26055 and PFLCHA0_RS26060) or (PFLCHA0_RS20205 and PFLCHA0_RS02580) or PFLCHA0_RS20195. KEGG R00014.
- Glucose-1-phosphate ⇌ D-glucose-6-phosphate in the cytosol. alpha-D-Glucose 1-phosphate 1,6-phosphomutase (EC 5.4.2.2, 5.4.2.5), encoded by PFLCHA0_RS29985 and PFLCHA0_RS16270. KEGG R08639.
- D-glucose-6-phosphate ⇌ beta-D-Glucose 6-phosphate in the cytosol. alpha-D-Glucose 6-phosphate ketol-isomerase (EC 5.1.3.15, 5.3.1.9), encoded by PFLCHA0_RS26185. KEGG R02739.
- beta-D-Glucose 6-phosphate ⇌ D-fructose-6-phosphate in the cytosol. beta-D-Glucose 6-phosphate ketol-isomerase (EC 5.3.1.9), encoded by PFLCHA0_RS26185. KEGG R03321.
- ATP + beta-D-Glucose ⇌ ADP + H+ + beta-D-Glucose 6-phosphate in the cytosol. ATP:beta-D-glucose 6-phosphotransferase (EC 2.7.1.1, 2.7.1.2), encoded by PFLCHA0_RS23440. KEGG R01600.
- D-Glucose ⇌ beta-D-Glucose in the cytosol. D-glucose 1-epimerase (EC 5.1.3.3), encoded by PFLCHA0_RS23395 and PFLCHA0_RS30325. KEGG R01602.

Subsystem: Glycolysis / Gluconeogenesis